One subsystem of blankName (JBiaggi/GECKO), a genome-scale metabolic model of Yarrowia lipolytica CLIB122: 22 reactions and 10 genes.

1. 1-pyrroline-5-carboxylate dehydrogenase
   1-pyrroline-5-carboxylate [mitochondrion] + 2 H2O [mitochondrion] + NAD [mitochondrion] + 0.87649 prot_Q6CF74 [cytoplasm] -> H+_p+1 [mitochondrion] + L-glutamate [mitochondrion] + NADH [mitochondrion]
   Genes: YALI0B09647g

2. aspartate transaminase (reversible)
   L-glutamate [mitochondrion] + oxaloacetate [mitochondrion] + 0.0197297 prot_Q6CFZ7 [cytoplasm] -> 2-oxoglutarate [mitochondrion] + L-aspartate [mitochondrion]
   Genes: YALI0B02178g

3. aspartate transaminase
   2-oxoglutarate [mitochondrion] + L-aspartate [mitochondrion] + 0.0249413 prot_Q6CFZ7 [cytoplasm] -> L-glutamate [mitochondrion] + oxaloacetate [mitochondrion]
   Genes: YALI0B02178g

4. aspartate transaminase (reversible)
   L-glutamate [mitochondrion] + oxaloacetate [mitochondrion] + 0.0195763 prot_Q6BZZ9 [cytoplasm] -> 2-oxoglutarate [mitochondrion] + L-aspartate [mitochondrion]
   Genes: YALI0F29337g

5. aspartate transaminase
   2-oxoglutarate [mitochondrion] + L-aspartate [mitochondrion] + 0.0247474 prot_Q6BZZ9 [cytoplasm] -> L-glutamate [mitochondrion] + oxaloacetate [mitochondrion]
   Genes: YALI0F29337g

6. L-alanine transaminase (reversible)
   L-glutamate [mitochondrion] + pyruvate [mitochondrion] + 0.0928122 prot_Q6CA32 [cytoplasm] -> 2-oxoglutarate [mitochondrion] + L-alanine [mitochondrion]
   Genes: YALI0D06325g

7. L-alanine transaminase
   2-oxoglutarate [mitochondrion] + L-alanine [mitochondrion] + 0.103786 prot_Q6CA32 [cytoplasm] -> L-glutamate [mitochondrion] + pyruvate [mitochondrion]
   Genes: YALI0D06325g

8. alanine glyoxylate aminotransferase
   L-alanine + glyoxylate + 0.0866942 prot_Q6C5N1 -> L-glycine + pyruvate  (cytoplasm)
   Genes: YALI0E16643g

9. asparagine synthase (glutamine-hydrolysing)
   L-glutamine + ATP + L-aspartate + H2O + 1.63042 prot_Q6CH25 -> H+_p+1 + diphosphate + L-asparagine + L-glutamate + AMP  (cytoplasm)
   Genes: YALI0A13387g

10. glutamate dehydrogenase (NADP)
   H+_p+1 + ammonium + NADPH + 2-oxoglutarate + 0.000483867 prot_Q6C1A9 -> H2O + NADP(+) + L-glutamate  (cytoplasm)
   Genes: YALI0F17820g

11. aspartate transaminase (reversible)
   oxaloacetate + L-glutamate + 0.0197297 prot_Q6CFZ7 -> L-aspartate + 2-oxoglutarate  (cytoplasm)
   Genes: YALI0B02178g

12. aspartate transaminase
   L-aspartate + 2-oxoglutarate + 0.0249413 prot_Q6CFZ7 -> oxaloacetate + L-glutamate  (cytoplasm)
   Genes: YALI0B02178g

13. aspartate transaminase (reversible)
   oxaloacetate + L-glutamate + 0.0195763 prot_Q6BZZ9 -> L-aspartate + 2-oxoglutarate  (cytoplasm)
   Genes: YALI0F29337g

14. aspartate transaminase
   L-aspartate + 2-oxoglutarate + 0.0247474 prot_Q6BZZ9 -> oxaloacetate + L-glutamate  (cytoplasm)
   Genes: YALI0F29337g

15. glutamate dehydrogenase (NAD)
   NAD + H2O + L-glutamate + 1.29872 prot_Q6C6H1 -> H+_p+1 + NADH + ammonium + 2-oxoglutarate  (cytoplasm)
   Genes: YALI0E09603g

16. glutamate synthase (NADH2)
   H+_p+1 + NADH + L-glutamine + 2-oxoglutarate + 0.929873 prot_Q6CDZ4 -> NAD + 2 L-glutamate  (cytoplasm)
   Genes: YALI0B19998g

17. glutamine synthetase
   ATP + ammonium + L-glutamate + 0.214606 prot_Q6C3E0 -> H+_p+1 + L-glutamine + ADP + phosphate  (cytoplasm)
   Genes: YALI0F00506g

18. glutaminase
   L-glutamine + H2O + 0.844042 prot_standard -> ammonium + L-glutamate  (cytoplasm)

19. aspartate transaminase
   2-oxoglutarate [peroxisome] + L-aspartate [peroxisome] + 0.0249413 prot_Q6CFZ7 [cytoplasm] -> L-glutamate [peroxisome] + oxaloacetate [peroxisome]
   Genes: YALI0B02178g

20. aspartate transaminase (reversible)
   L-glutamate [peroxisome] + oxaloacetate [peroxisome] + 0.0197297 prot_Q6CFZ7 [cytoplasm] -> 2-oxoglutarate [peroxisome] + L-aspartate [peroxisome]
   Genes: YALI0B02178g

21. aspartate transaminase
   2-oxoglutarate [peroxisome] + L-aspartate [peroxisome] + 0.0247474 prot_Q6BZZ9 [cytoplasm] -> L-glutamate [peroxisome] + oxaloacetate [peroxisome]
   Genes: YALI0F29337g

22. aspartate transaminase (reversible)
   L-glutamate [peroxisome] + oxaloacetate [peroxisome] + 0.0195763 prot_Q6BZZ9 [cytoplasm] -> 2-oxoglutarate [peroxisome] + L-aspartate [peroxisome]
   Genes: YALI0F29337g

Genes: YALI0B09647g, YALI0E16643g, YALI0A13387g, YALI0B02178g, YALI0F29337g, YALI0E09603g, YALI0F17820g, YALI0B19998g, YALI0F00506g, YALI0D06325g

Subsystem: Alanine, aspartate and glutamate metabolism